Anaplerotic Reactions in an organism or community that the file does not name
Subsystem of SRR9274770.asm1 (Gibbons-Lab/2021_microbiome_course_data), a genome-scale metabolic model of an organism or community that the file does not name. It holds 4 reactions and 4 genes.
The model file names no subsystems; reactions are grouped by the subsystem or pathway that their identifiers have in BiGG, VMH, KEGG or MetaCyc, so a group may be only a fragment of its pathway.

1. Malic enzyme (NAD) (ME1), EC 1.1.1.38, 1.1.1.39
   L-Malate + NAD+ -> CO2 + NADH + Pyruvate  (cytosol)
   Genes: k79_35_5

2. Malic enzyme (NADP) (ME2), EC 1.1.1.40
   L-Malate + NADP+ -> CO2 + NADPH + Pyruvate  (cytosol)
   Genes: k79_35_5

3. Inorganic diphosphatase (PPA), EC 3.6.1.1
   H2O + Diphosphate -> H+ + 2 Phosphate  (cytosol)
   Genes: k79_234_129 or k79_39_11

4. Phosphoenolpyruvate carboxykinase (PPCK), EC 4.1.1.49
   ATP + Oxaloacetate -> ADP + CO2 + Phosphoenolpyruvate  (cytosol)
   Genes: k79_156_40

Genes: k79_35_5, k79_234_129, k79_39_11, k79_156_40